Glycine, serine and threonine metabolism - Bifidobacterium longum DJO10A
KEGG pathway blj00260
Organism: Bifidobacterium longum DJO10A (Prokaryotes > Bacteria > Actinomycetota > Bifidobacterium)
Genes are placed on KEGG's reference pathway by orthology. The organism may not use every step.
Class: Metabolism > Amino acid metabolism

Threonine biosynthesis, aspartate => homoserine => threonine (module M00018, complete in this genome):
Step 1: L-Aspartate => 4-Phospho-L-aspartate. ATP + L-Aspartate <=> ADP + 4-Phospho-L-aspartate (R00480, EC 2.7.2.4). Catalysed by aspartate kinase: lysC2 (BLD_1285).
Step 2: 4-Phospho-L-aspartate => L-Aspartate 4-semialdehyde. L-Aspartate 4-semialdehyde + Orthophosphate + NADP+ <=> 4-Phospho-L-aspartate + NADPH + H+ (R02291, EC 1.2.1.11). Catalysed by aspartate-semialdehyde dehydrogenase: asd (BLD_1283).
Step 3: L-Aspartate 4-semialdehyde <=> L-Homoserine. L-Homoserine + NAD+ <=> L-Aspartate 4-semialdehyde + NADH + H+ (R01773, EC 1.1.1.3). Catalysed by homoserine dehydrogenase: thrA (BLD_1607). Alternatively: L-Homoserine + NADP+ <=> L-Aspartate 4-semialdehyde + NADPH + H+ (R01775, EC 1.1.1.3). Catalysed by homoserine dehydrogenase: thrA.
Step 4: L-Homoserine => O-Phospho-L-homoserine. ATP + L-Homoserine <=> ADP + O-Phospho-L-homoserine (R01771, EC 2.7.1.39). Catalysed by homoserine kinase: thrB (BLD_1608).
Step 5: O-Phospho-L-homoserine => L-Threonine. O-Phospho-L-homoserine + H2O <=> L-Threonine + Orthophosphate (R01466, EC 4.2.3.1). Catalysed by threonine synthase: thrC (BLD_0786).

Serine biosynthesis, glycerate-3P => serine (module M00020, complete in this genome):
Step 1: 3-Phospho-D-glycerate <=> 3-Phosphonooxypyruvate. 3-Phospho-D-glycerate + NAD+ <=> 3-Phosphonooxypyruvate + NADH + H+ (R01513, EC 1.1.1.95). Catalysed by D-3-phosphoglycerate dehydrogenase / 2-oxoglutarate reductase: serA2 (BLD_0170).
Step 2: 3-Phosphonooxypyruvate <=> O-Phospho-L-serine. O-Phospho-L-serine + 2-Oxoglutarate <=> 3-Phosphonooxypyruvate + L-Glutamate (R04173, EC 2.6.1.52). Catalysed by phosphoserine aminotransferase: serC (BLD_1783).
Step 3: O-Phospho-L-serine => L-Serine. O-Phospho-L-serine + H2O <=> L-Serine + Orthophosphate (R00582, EC 3.1.3.3). Catalysed by phosphoserine phosphatase: serB2 (BLD_1969).

Further reactions:
* Glycine <=> L-Serine. 5,10-Methylenetetrahydrofolate + Glycine + H2O <=> Tetrahydrofolate + L-Serine (R00945, EC 2.1.2.1). Catalysed by glycine hydroxymethyltransferase: glyA (BLD_0785).
* L-Serine => Pyruvate. L-Serine <=> Pyruvate + Ammonia (R00220, EC 4.3.1.17, 4.3.1.19). Catalysed by L-serine dehydratase: sdaA (BLD_0770); threonine dehydratase: ilvA (BLD_1498).
* L-Serine + L-Homocysteine => L-Cystathionine. L-Serine + L-Homocysteine <=> L-Cystathionine + H2O (R01290, EC 4.2.1.22). Catalysed by cystathionine beta-synthase: cysK (BLD_0914).
* Dihydrolipoylprotein => Lipoylprotein. Dihydrolipoylprotein + NAD+ <=> Lipoylprotein + NADH + H+ (R03815, EC 1.8.1.4). Catalysed by dihydrolipoyl dehydrogenase: lpd1 (BLD_0826).
* L-Threonine <=> Glycine. L-Threonine <=> Glycine + Acetaldehyde (R00751, EC 4.1.2.48). Catalysed by threonine aldolase: gly1 (BLD_0857).
* Glycine <=> L-Allothreonine. L-Allothreonine <=> Glycine + Acetaldehyde (R06171, EC 4.1.2.48). Catalysed by threonine aldolase: gly1.
* L-Threonine => 2-Oxobutanoate. L-Threonine <=> 2-Oxobutanoate + Ammonia (R00996, EC 4.3.1.19). Catalysed by threonine dehydratase: ilvA.
* L-Serine => L-Cysteine. L-Serine + Hydrogen sulfide <=> L-Cysteine + H2O (R00891, EC 4.2.1.22). Catalysed by cystathionine beta-synthase: cysK.
* L-Serine => L-Tryptophan. L-Serine + Indoleglycerol phosphate <=> L-Tryptophan + D-Glyceraldehyde 3-phosphate + H2O (R02722, EC 4.2.1.20). Catalysed by tryptophan synthase alpha chain: trpA (BLD_0482); tryptophan synthase beta chain: trpB (BLD_0483).
* D-Glycerate => 2-Phospho-D-glycerate. D-Glycerate + ATP <=> 2-Phospho-D-glycerate + ADP (R08572, EC 2.7.1.165). Catalysed by glycerate 2-kinase: BLD_0579.
* 2-Phospho-D-glycerate <=> 3-Phospho-D-glycerate (R01518, EC 5.4.2.11). Catalysed by 2,3-bisphosphoglycerate-dependent phosphoglycerate mutase: BLD_0325, gpmA (BLD_1779).

Other genes on the map:
* gcvH (BLD_0984): glycine cleavage system H protein [K02437]

Modules complete in this genome:
* Serine biosynthesis, glycerate-3P => serine (M00020)
* Threonine biosynthesis, aspartate => homoserine => threonine (M00018)
